A KEGG organism pathway
Organism: Candidatus Fermentithermobacillus carboniphilus (Prokaryotes > Bacteria > other Bacillota > Fermentithermobacillus)
The steps and any description are KEGG's general ones. This genome's genes are matched to them by orthology.
Only part of this genome's gene assignments is listed here.

## Reactions
  Hydrogen sulfide => L-Cysteine. O-Acetyl-L-serine + Hydrogen sulfide <=> L-Cysteine + Acetate (R00897, EC 2.5.1.47). Catalysed by cysteine synthase: cysK (IMF26_05160).

Name of this pathway: Sulfur cycle - Candidatus Fermentithermobacillus carboniphilus
KEGG pathway fcz01320
Class: Pathway map

## Modules complete in this genome
  Cysteine biosynthesis, serine => cysteine (M00021)
